Transport, Lysosomal in Homo sapiens (part 2 of 15)
Subsystem of Recon3D_copy (cdanielmachado/fluxbound), a genome-scale metabolic model of Homo sapiens. It holds 104 reactions and 26 genes.
The model file names no subsystems; reactions are grouped by the subsystem or pathway that their identifiers have in BiGG, VMH, KEGG or MetaCyc, so a group may be only a fragment of its pathway.

(continued) ATP6V1A and ATP6V1B1 and ATP6V0C and ATP6V1C1 and ATP6V0B and ATP6V1G2 and ATP6V0E1 and ATP6V1E2 and ATP6V1F) or (TCIRG1 and ATP6V0D2 and ATP6V1D and ATP6V1H and ATP6V1A and ATP6V1B1 and ATP6V0C and ATP6V1C1 and ATP6V0B and ATP6V0E1 and ATP6V1E2 and ATP6V1F and ATP6V1G1) or (TCIRG1 and ATP6V0D2 and ATP6V1D and ATP6V1H and ATP6V1A and ATP6V1B1 and ATP6V0C and ATP6V1C1 and ATP6V1E1 and ATP6V0B and ATP6V1G2 and ATP6V0E1 and ATP6V1F) or (TCIRG1 and ATP6V0D2 and ATP6V1D and ATP6V1H and ATP6V1A and ATP6V1B1 and ATP6V0C and ATP6V1C1 and ATP6V1E1 and ATP6V0B and ATP6V1G2 and ATP6V0E1 and ATP6V1F) or (TCIRG1 and ATP6V0D2 and ATP6V1D and ATP6V1H and ATP6V1A and ATP6V1B1 and ATP6V0C and ATP6V1C1 and ATP6V1E1 and ATP6V0B and ATP6V0E1 and ATP6V1F and ATP6V1G1) or (TCIRG1 and ATP6V0D2 and ATP6V1D and ATP6V1H and ATP6V1A and ATP6V1B1 and ATP6V0C and ATP6V1C1 and ATP6V0B and ATP6V1G2 and ATP6V0E1 and ATP6V1E2 and ATP6V1F) or (TCIRG1 and ATP6V0D2 and ATP6V1D and ATP6V1H and ATP6V1A and ATP6V1B1 and ATP6V0C and ATP6V1C1 and ATP6V0B and ATP6V1G2 and ATP6V0E1 and ATP6V1E2 and ATP6V1F) or (TCIRG1 and ATP6V0D2 and ATP6V1D and ATP6V1H and ATP6V1A and ATP6V1B1 and ATP6V0C and ATP6V1C1 and ATP6V0B and ATP6V0E1 and ATP6V1E2 and ATP6V1F and ATP6V1G1) or (TCIRG1 and ATP6V0D2 and ATP6V1D and ATP6V1H and ATP6V1A and ATP6V1B2 and ATP6V0C and ATP6V1C1 and ATP6V1E1 and ATP6V0B and ATP6V1G2 and ATP6V0E1 and ATP6V1F) or (TCIRG1 and ATP6V0D2 and ATP6V1D and ATP6V1H and ATP6V1A and ATP6V1B2 and ATP6V0C and ATP6V1C1 and ATP6V1E1 and ATP6V0B and ATP6V1G2 and ATP6V0E1 and ATP6V1F) or (TCIRG1 and ATP6V0D2 and ATP6V1D and ATP6V1H and ATP6V1A and ATP6V1B2 and ATP6V0C and ATP6V1C1 and ATP6V1E1 and ATP6V0B and ATP6V0E1 and ATP6V1F and ATP6V1G1) or (TCIRG1 and ATP6V0D2 and ATP6V1D and ATP6V1H and ATP6V1A and ATP6V1B2 and ATP6V0C and ATP6V1C1 and ATP6V0B and ATP6V1G2 and ATP6V0E1 and ATP6V1E2 and ATP6V1F) or (TCIRG1 and ATP6V0D2 and ATP6V1D and ATP6V1H and ATP6V1A and ATP6V1B2 and ATP6V0C and ATP6V1C1 and ATP6V0B and ATP6V1G2 and ATP6V0E1 and ATP6V1E2 and ATP6V1F) or (TCIRG1 and ATP6V0D2 and ATP6V1D and ATP6V1H and ATP6V1A and ATP6V1B2 and ATP6V0C and ATP6V1C1 and ATP6V0B and ATP6V0E1 and ATP6V1E2 and ATP6V1F and ATP6V1G1) or (TCIRG1 and ATP6V0D2 and ATP6V1D and ATP6V1H and ATP6V1A and ATP6V1B2 and ATP6V0C and ATP6V1C1 and ATP6V1E1 and ATP6V0B and ATP6V1G2 and ATP6V0E1 and ATP6V1F) or (TCIRG1 and ATP6V0D2 and ATP6V1D and ATP6V1H and ATP6V1A and ATP6V1B2 and ATP6V0C and ATP6V1C1 and ATP6V1E1 and ATP6V0B and ATP6V1G2 and ATP6V0E1 and ATP6V1F) or (TCIRG1 and ATP6V0D2 and ATP6V1D and ATP6V1H and ATP6V1A and ATP6V1B2 and ATP6V0C and ATP6V1C1 and ATP6V1E1 and ATP6V0B and ATP6V0E1 and ATP6V1F and ATP6V1G1) or (TCIRG1 and ATP6V0D2 and ATP6V1D and ATP6V1H and ATP6V1A and ATP6V1B2 and ATP6V0C and ATP6V1C1 and ATP6V0B and ATP6V1G2 and ATP6V0E1 and ATP6V1E2 and ATP6V1F) or (TCIRG1 and ATP6V0D2 and ATP6V1D and ATP6V1H and ATP6V1A and ATP6V1B2 and ATP6V0C and ATP6V1C1 and ATP6V0B and ATP6V1G2 and ATP6V0E1 and ATP6V1E2 and ATP6V1F) or (TCIRG1 and ATP6V0D2 and ATP6V1D and ATP6V1H and ATP6V1A and ATP6V1B2 and ATP6V0C and ATP6V1C1 and ATP6V0B and ATP6V0E1 and ATP6V1E2 and ATP6V1F and ATP6V1G1) or (TCIRG1 and ATP6V0D2 and ATP6V1D and ATP6V1H and ATP6V1A and ATP6V1B1 and ATP6V0C and ATP6V1C1 and ATP6V1E1 and ATP6V0B and ATP6V1G2 and ATP6V0E1 and ATP6V1F) or (TCIRG1 and ATP6V0D2 and ATP6V1D and ATP6V1H and ATP6V1A and ATP6V1B1 and ATP6V0C and ATP6V1C1 and ATP6V1E1 and ATP6V0B and ATP6V1G2 and ATP6V0E1 and ATP6V1F) or (TCIRG1 and ATP6V0D2 and ATP6V1D and ATP6V1H and ATP6V1A and ATP6V1B1 and ATP6V0C and ATP6V1C1 and ATP6V1E1 and ATP6V0B and ATP6V0E1 and ATP6V1F and ATP6V1G1) or (TCIRG1 and ATP6V0D2 and ATP6V1D and ATP6V1H and ATP6V1A and ATP6V1B1 and ATP6V0C and ATP6V1C1 and ATP6V0B and ATP6V1G2 and ATP6V0E1 and ATP6V1E2 and ATP6V1F) or (TCIRG1 and ATP6V0D2 and ATP6V1D and ATP6V1H and ATP6V1A and ATP6V1B1 and ATP6V0C and ATP6V1C1 and ATP6V0B and ATP6V1G2 and ATP6V0E1 and ATP6V1E2 and ATP6V1F) or (TCIRG1 and ATP6V0D2 and ATP6V1D and ATP6V1H and ATP6V1A and ATP6V1B1 and ATP6V0C and ATP6V1C1 and ATP6V0B and ATP6V0E1 and ATP6V1E2 and ATP6V1F and ATP6V1G1) or (TCIRG1 and ATP6V0D2 and ATP6V1D and ATP6V1H and ATP6V1A and ATP6V1B1 and ATP6V0C and ATP6V1C1 and ATP6V1E1 and ATP6V0B and ATP6V1G2 and ATP6V0E1 and ATP6V1F) or (TCIRG1 and ATP6V0D2 and ATP6V1D and ATP6V1H and ATP6V1A and ATP6V1B1 and ATP6V0C and ATP6V1C1 and ATP6V1E1 and ATP6V0B and ATP6V1G2 and ATP6V0E1 and ATP6V1F) or (TCIRG1 and ATP6V0D2 and ATP6V1D and ATP6V1H and ATP6V1A and ATP6V1B1 and ATP6V0C and ATP6V1C1 and ATP6V1E1 and ATP6V0B and ATP6V0E1 and ATP6V1F and ATP6V1G1) or (TCIRG1 and ATP6V0D2 and ATP6V1D and ATP6V1H and ATP6V1A and ATP6V1B1 and ATP6V0C and ATP6V1C1 and ATP6V0B and ATP6V1G2 and ATP6V0E1 and ATP6V1E2 and ATP6V1F) or (TCIRG1 and ATP6V0D2 and ATP6V1D and ATP6V1H and ATP6V1A and ATP6V1B1 and ATP6V0C and ATP6V1C1 and ATP6V0B and ATP6V1G2 and ATP6V0E1 and ATP6V1E2 and ATP6V1F) or (TCIRG1 and ATP6V0D2 and ATP6V1D and ATP6V1H and ATP6V1A and ATP6V1B1 and ATP6V0C and ATP6V1C1 and ATP6V0B and ATP6V0E1 and ATP6V1E2 and ATP6V1F and ATP6V1G1) or (TCIRG1 and ATP6V0D2 and ATP6V1D and ATP6V1H and ATP6V1A and ATP6V1B2 and ATP6V0C and ATP6V1C1 and ATP6V1E1 and ATP6V0B and ATP6V1G2 and ATP6V0E1 and ATP6V1F) or (TCIRG1 and ATP6V0D2 and ATP6V1D and ATP6V1H and ATP6V1A and ATP6V1B2 and ATP6V0C and ATP6V1C1 and ATP6V1E1 and ATP6V0B and ATP6V1G2 and ATP6V0E1 and ATP6V1F) or (TCIRG1 and ATP6V0D2 and ATP6V1D and ATP6V1H and ATP6V1A and ATP6V1B2 and ATP6V0C and ATP6V1C1 and ATP6V1E1 and ATP6V0B and ATP6V0E1 and ATP6V1F and ATP6V1G1) or (TCIRG1 and ATP6V0D2 and ATP6V1D and ATP6V1H and ATP6V1A and ATP6V1B2 and ATP6V0C and ATP6V1C1 and ATP6V0B and ATP6V1G2 and ATP6V0E1 and ATP6V1E2 and ATP6V1F) or (TCIRG1 and ATP6V0D2 and ATP6V1D and ATP6V1H and ATP6V1A and ATP6V1B2 and ATP6V0C and ATP6V1C1 and ATP6V0B and ATP6V1G2 and ATP6V0E1 and ATP6V1E2 and ATP6V1F) or (TCIRG1 and ATP6V0D2 and ATP6V1D and ATP6V1H and ATP6V1A and ATP6V1B2 and ATP6V0C and ATP6V1C1 and ATP6V0B and ATP6V0E1 and ATP6V1E2 and ATP6V1F and ATP6V1G1) or (TCIRG1 and ATP6V0D2 and ATP6V1D and ATP6V1H and ATP6V1A and ATP6V1B2 and ATP6V0C and ATP6V1C1 and ATP6V1E1 and ATP6V0B and ATP6V1G2 and ATP6V0E1 and ATP6V1F) or (TCIRG1 and ATP6V0D2 and ATP6V1D and ATP6V1H and ATP6V1A and ATP6V1B2 and ATP6V0C and ATP6V1C1 and ATP6V1E1 and ATP6V0B and ATP6V1G2 and ATP6V0E1 and ATP6V1F) or (TCIRG1 and ATP6V0D2 and ATP6V1D and ATP6V1H and ATP6V1A and ATP6V1B2 and ATP6V0C and ATP6V1C1 and ATP6V1E1 and ATP6V0B and ATP6V0E1 and ATP6V1F and ATP6V1G1) or (TCIRG1 and ATP6V0D2 and ATP6V1D and ATP6V1H and ATP6V1A and ATP6V1B2 and ATP6V0C and ATP6V1C1 and ATP6V0B and ATP6V1G2 and ATP6V0E1 and ATP6V1E2 and ATP6V1F) or (TCIRG1 and ATP6V0D2 and ATP6V1D and ATP6V1H and ATP6V1A and ATP6V1B2 and ATP6V0C and ATP6V1C1 and ATP6V0B and ATP6V1G2 and ATP6V0E1 and ATP6V1E2 and ATP6V1F) or (TCIRG1 and ATP6V0D2 and ATP6V1D and ATP6V1H and ATP6V1A and ATP6V1B2 and ATP6V0C and ATP6V1C1 and ATP6V0B and ATP6V0E1 and ATP6V1E2 and ATP6V1F and ATP6V1G1) or (TCIRG1 and ATP6V0D2 and ATP6V1D and ATP6V1H and ATP6V1A and ATP6V1B1 and ATP6V0C and ATP6V1C1 and ATP6V1E1 and ATP6V0B and ATP6V1G2 and ATP6V0E1 and ATP6V1F) or (TCIRG1 and ATP6V0D2 and ATP6V1D and ATP6V1H and ATP6V1A and ATP6V1B1 and ATP6V0C and ATP6V1C1 and ATP6V1E1 and ATP6V0B and ATP6V1G2 and ATP6V0E1 and ATP6V1F) or (TCIRG1 and ATP6V0D2 and ATP6V1D and ATP6V1H and ATP6V1A and ATP6V1B1 and ATP6V0C and ATP6V1C1 and ATP6V1E1 and ATP6V0B and ATP6V0E1 and ATP6V1F and ATP6V1G1) or (TCIRG1 and ATP6V0D2 and ATP6V1D and ATP6V1H and ATP6V1A and ATP6V1B1 and ATP6V0C and ATP6V1C1 and ATP6V0B and ATP6V1G2 and ATP6V0E1 and ATP6V1E2 and ATP6V1F) or (TCIRG1 and ATP6V0D2 and ATP6V1D and ATP6V1H and ATP6V1A and ATP6V1B1 and ATP6V0C and ATP6V1C1 and ATP6V0B and ATP6V1G2 and ATP6V0E1 and ATP6V1E2 and ATP6V1F) or (TCIRG1 and ATP6V0D2 and ATP6V1D and ATP6V1H and ATP6V1A and ATP6V1B1 and ATP6V0C and ATP6V1C1 and ATP6V0B and ATP6V0E1 and ATP6V1E2 and ATP6V1F and ATP6V1G1) or (TCIRG1 and ATP6V0D2 and ATP6V1D and ATP6V1H and ATP6V1A and ATP6V1B1 and ATP6V0C and ATP6V1C1 and ATP6V1E1 and ATP6V0B and ATP6V1G2 and ATP6V0E1 and ATP6V1F) or (TCIRG1 and ATP6V0D2 and ATP6V1D and ATP6V1H and ATP6V1A and ATP6V1B1 and ATP6V0C and ATP6V1C1 and ATP6V1E1 and ATP6V0B and ATP6V1G2 and ATP6V0E1 and ATP6V1F) or (TCIRG1 and ATP6V0D2 and ATP6V1D and ATP6V1H and ATP6V1A and ATP6V1B1 and ATP6V0C and ATP6V1C1 and ATP6V1E1 and ATP6V0B and ATP6V0E1 and ATP6V1F and ATP6V1G1) or (TCIRG1 and ATP6V0D2 and ATP6V1D and ATP6V1H and ATP6V1A and ATP6V1B1 and ATP6V0C and ATP6V1C1 and ATP6V0B and ATP6V1G2 and ATP6V0E1 and ATP6V1E2 and ATP6V1F) or (TCIRG1 and ATP6V0D2 and ATP6V1D and ATP6V1H and ATP6V1A and ATP6V1B1 and ATP6V0C and ATP6V1C1 and ATP6V0B and ATP6V1G2 and ATP6V0E1 and ATP6V1E2 and ATP6V1F) or (TCIRG1 and ATP6V0D2 and ATP6V1D and ATP6V1H and ATP6V1A and ATP6V1B1 and ATP6V0C and ATP6V1C1 and ATP6V0B and ATP6V0E1 and ATP6V1E2 and ATP6V1F and ATP6V1G1) or (TCIRG1 and ATP6V0D2 and ATP6V1D and ATP6V1H and ATP6V1A and ATP6V1B2 and ATP6V0C and ATP6V1C1 and ATP6V1E1 and ATP6V0B and ATP6V1G2 and ATP6V0E1 and ATP6V1F) or (TCIRG1 and ATP6V0D2 and ATP6V1D and ATP6V1H and ATP6V1A and ATP6V1B2 and ATP6V0C and ATP6V1C1 and ATP6V1E1 and ATP6V0B and ATP6V1G2 and ATP6V0E1 and ATP6V1F) or (TCIRG1 and ATP6V0D2 and ATP6V1D and ATP6V1H and ATP6V1A and ATP6V1B2 and ATP6V0C and ATP6V1C1 and ATP6V1E1 and ATP6V0B and ATP6V0E1 and ATP6V1F and ATP6V1G1) or (TCIRG1 and ATP6V0D2 and ATP6V1D and ATP6V1H and ATP6V1A and ATP6V1B2 and ATP6V0C and ATP6V1C1 and ATP6V0B and ATP6V1G2 and ATP6V0E1 and ATP6V1E2 and ATP6V1F) or (TCIRG1 and ATP6V0D2 and ATP6V1D and ATP6V1H and ATP6V1A and ATP6V1B2 and ATP6V0C and ATP6V1C1 and ATP6V0B and ATP6V1G2 and ATP6V0E1 and ATP6V1E2 and ATP6V1F) or (TCIRG1 and ATP6V0D2 and ATP6V1D and ATP6V1H and ATP6V1A and ATP6V1B2 and ATP6V0C and ATP6V1C1 and ATP6V0B and ATP6V0E1 and ATP6V1E2 and ATP6V1F and ATP6V1G1) or (TCIRG1 and ATP6V0D2 and ATP6V1D and ATP6V1H and ATP6V1A and ATP6V1B2 and ATP6V0C and ATP6V1C1 and ATP6V1E1 and ATP6V0B and ATP6V1G2 and ATP6V0E1 and ATP6V1F) or (TCIRG1 and ATP6V0D2 and ATP6V1D and ATP6V1H and ATP6V1A and ATP6V1B2 and ATP6V0C and ATP6V1C1 and ATP6V1E1 and ATP6V0B and ATP6V1G2 and ATP6V0E1 and ATP6V1F) or (TCIRG1 and ATP6V0D2 and ATP6V1D and ATP6V1H and ATP6V1A and ATP6V1B2 and ATP6V0C and ATP6V1C1 and ATP6V1E1 and ATP6V0B and ATP6V0E1 and ATP6V1F and ATP6V1G1) or (TCIRG1 and ATP6V0D2 and ATP6V1D and ATP6V1H and ATP6V1A and ATP6V1B2 and ATP6V0C and ATP6V1C1 and ATP6V0B and ATP6V1G2 and ATP6V0E1 and ATP6V1E2 and ATP6V1F) or (TCIRG1 and ATP6V0D2 and ATP6V1D and ATP6V1H and ATP6V1A and ATP6V1B2 and ATP6V0C and ATP6V1C1 and ATP6V0B and ATP6V1G2 and ATP6V0E1 and ATP6V1E2 and ATP6V1F) or (TCIRG1 and ATP6V0D2 and ATP6V1D and ATP6V1H and ATP6V1A and ATP6V1B2 and ATP6V0C and ATP6V1C1 and ATP6V0B and ATP6V0E1 and ATP6V1E2 and ATP6V1F and ATP6V1G1) or (TCIRG1 and ATP6V1C2 and ATP6V1D and ATP6V1H and ATP6V1A and ATP6V1B1 and ATP6V0C and ATP6V1E1 and ATP6V0B and ATP6V1G2 and ATP6V0E1 and ATP6V0D1 and ATP6V1F) or (TCIRG1 and ATP6V1C2 and ATP6V1D and ATP6V1H and ATP6V1A and ATP6V1B1 and ATP6V0C and ATP6V1E1 and ATP6V0B and ATP6V1G2 and ATP6V0E1 and ATP6V0D1 and ATP6V1F) or (TCIRG1 and ATP6V1C2 and ATP6V1D and ATP6V1H and ATP6V1A and ATP6V1B1 and ATP6V0C and ATP6V1E1 and ATP6V0B and ATP6V0E1 and ATP6V0D1 and ATP6V1F and ATP6V1G1) or (TCIRG1 and ATP6V1C2 and ATP6V1D and ATP6V1H and ATP6V1A and ATP6V1B1 and ATP6V0C and ATP6V0B and ATP6V1G2 and ATP6V0E1 and ATP6V1E2 and ATP6V0D1 and ATP6V1F) or (TCIRG1 and ATP6V1C2 and ATP6V1D and ATP6V1H and ATP6V1A and ATP6V1B1 and ATP6V0C and ATP6V0B and ATP6V1G2 and ATP6V0E1 and ATP6V1E2 and ATP6V0D1 and ATP6V1F) or (TCIRG1 and ATP6V1C2 and ATP6V1D and ATP6V1H and ATP6V1A and ATP6V1B1 and ATP6V0C and ATP6V0B and ATP6V0E1 and ATP6V1E2 and ATP6V0D1 and ATP6V1F and ATP6V1G1) or (TCIRG1 and ATP6V1C2 and ATP6V1D and ATP6V1H and ATP6V1A and ATP6V1B2 and ATP6V0C and ATP6V1E1 and ATP6V0B and ATP6V1G2 and ATP6V0E1 and ATP6V0D1 and ATP6V1F) or (TCIRG1 and ATP6V1C2 and ATP6V1D and ATP6V1H and ATP6V1A and ATP6V1B2 and ATP6V0C and ATP6V1E1 and ATP6V0B and ATP6V1G2 and ATP6V0E1 and ATP6V0D1 and ATP6V1F) or (TCIRG1 and ATP6V1C2 and ATP6V1D and ATP6V1H and ATP6V1A and ATP6V1B2 and ATP6V0C and ATP6V1E1 and ATP6V0B and ATP6V0E1 and ATP6V0D1 and ATP6V1F and ATP6V1G1) or (TCIRG1 and ATP6V1C2 and ATP6V1D and ATP6V1H and ATP6V1A and ATP6V1B2 and ATP6V0C and ATP6V0B and ATP6V1G2 and ATP6V0E1 and ATP6V1E2 and ATP6V0D1 and ATP6V1F) or (TCIRG1 and ATP6V1C2 and ATP6V1D and ATP6V1H and ATP6V1A and ATP6V1B2 and ATP6V0C and ATP6V0B and ATP6V1G2 and ATP6V0E1 and ATP6V1E2 and ATP6V0D1 and ATP6V1F) or (TCIRG1 and ATP6V1C2 and ATP6V1D and ATP6V1H and ATP6V1A and ATP6V1B2 and ATP6V0C and ATP6V0B and ATP6V0E1 and ATP6V1E2 and ATP6V0D1 and ATP6V1F and ATP6V1G1) or (TCIRG1 and ATP6V1C2 and ATP6V1D and ATP6V1H and ATP6V1A and ATP6V1B1 and ATP6V0C and ATP6V1E1 and ATP6V0B and ATP6V1G2 and ATP6V0E1 and ATP6V0D1 and ATP6V1F) or (TCIRG1 and ATP6V1C2 and ATP6V1D and ATP6V1H and ATP6V1A and ATP6V1B1 and ATP6V0C and ATP6V1E1 and ATP6V0B and ATP6V1G2 and ATP6V0E1 and ATP6V0D1 and ATP6V1F) or (TCIRG1 and ATP6V1C2 and ATP6V1D and ATP6V1H and ATP6V1A and ATP6V1B1 and ATP6V0C and ATP6V1E1 and ATP6V0B and ATP6V0E1 and ATP6V0D1 and ATP6V1F and ATP6V1G1) or (TCIRG1 and ATP6V1C2 and ATP6V1D and ATP6V1H and ATP6V1A and ATP6V1B1 and ATP6V0C and ATP6V0B and ATP6V1G2 and ATP6V0E1 and ATP6V1E2 and ATP6V0D1 and ATP6V1F) or (TCIRG1 and ATP6V1C2 and ATP6V1D and ATP6V1H and ATP6V1A and ATP6V1B1 and ATP6V0C and ATP6V0B and ATP6V1G2 and ATP6V0E1 and ATP6V1E2 and ATP6V0D1 and ATP6V1F) or (TCIRG1 and ATP6V1C2 and ATP6V1D and ATP6V1H and ATP6V1A and ATP6V1B1 and ATP6V0C and ATP6V0B and ATP6V0E1 and ATP6V1E2 and ATP6V0D1 and ATP6V1F and ATP6V1G1) or (TCIRG1 and ATP6V1C2 and ATP6V1D and ATP6V1H and ATP6V1A and ATP6V1B2 and ATP6V0C and ATP6V1E1 and ATP6V0B and ATP6V1G2 and ATP6V0E1 and ATP6V0D1 and ATP6V1F) or (TCIRG1 and ATP6V1C2 and ATP6V1D and ATP6V1H and ATP6V1A and ATP6V1B2 and ATP6V0C and ATP6V1E1 and ATP6V0B and ATP6V1G2 and ATP6V0E1 and ATP6V0D1 and ATP6V1F) or (TCIRG1 and ATP6V1C2 and ATP6V1D and ATP6V1H and ATP6V1A and ATP6V1B2 and ATP6V0C and ATP6V1E1 and ATP6V0B and ATP6V0E1 and ATP6V0D1 and ATP6V1F and ATP6V1G1) or (TCIRG1 and ATP6V1C2 and ATP6V1D and ATP6V1H and ATP6V1A and ATP6V1B2 and ATP6V0C and ATP6V0B and ATP6V1G2 and ATP6V0E1 and ATP6V1E2 and ATP6V0D1 and ATP6V1F) or (TCIRG1 and ATP6V1C2 and ATP6V1D and ATP6V1H and ATP6V1A and ATP6V1B2 and ATP6V0C and ATP6V0B and ATP6V1G2 and ATP6V0E1 and ATP6V1E2 and ATP6V0D1 and ATP6V1F) or (TCIRG1 and ATP6V1C2 and ATP6V1D and ATP6V1H and ATP6V1A and ATP6V1B2 and ATP6V0C and ATP6V0B and ATP6V0E1 and ATP6V1E2 and ATP6V0D1 and ATP6V1F and ATP6V1G1) or (TCIRG1 and ATP6V1C2 and ATP6V1D and ATP6V1H and ATP6V1A and ATP6V1B1 and ATP6V0C and ATP6V1E1 and ATP6V0B and ATP6V1G2 and ATP6V0E1 and ATP6V0D1 and ATP6V1F) or (TCIRG1 and ATP6V1C2 and ATP6V1D and ATP6V1H and ATP6V1A and ATP6V1B1 and ATP6V0C and ATP6V1E1 and ATP6V0B and ATP6V1G2 and ATP6V0E1 and ATP6V0D1 and ATP6V1F) or (TCIRG1 and ATP6V1C2 and ATP6V1D and ATP6V1H and ATP6V1A and ATP6V1B1 and ATP6V0C and ATP6V1E1 and ATP6V0B and ATP6V0E1 and ATP6V0D1 and ATP6V1F and ATP6V1G1) or (TCIRG1 and ATP6V1C2 and ATP6V1D and ATP6V1H and ATP6V1A and ATP6V1B1 and ATP6V0C and ATP6V0B and ATP6V1G2 and ATP6V0E1 and ATP6V1E2 and ATP6V0D1 and ATP6V1F) or (TCIRG1 and ATP6V1C2 and ATP6V1D and ATP6V1H and ATP6V1A and ATP6V1B1 and ATP6V0C and ATP6V0B and ATP6V1G2 and ATP6V0E1 and ATP6V1E2 and ATP6V0D1 and ATP6V1F) or (TCIRG1 and ATP6V1C2 and ATP6V1D and ATP6V1H and ATP6V1A and ATP6V1B1 and ATP6V0C and ATP6V0B and ATP6V0E1 and ATP6V1E2 and ATP6V0D1 and ATP6V1F and ATP6V1G1) or (TCIRG1 and ATP6V1C2 and ATP6V1D and ATP6V1H and ATP6V1A and ATP6V1B2 and ATP6V0C and ATP6V1E1 and ATP6V0B and ATP6V1G2 and ATP6V0E1 and ATP6V0D1 and ATP6V1F) or (TCIRG1 and ATP6V1C2 and ATP6V1D and ATP6V1H and ATP6V1A and ATP6V1B2 and ATP6V0C and ATP6V1E1 and ATP6V0B and ATP6V1G2 and ATP6V0E1 and ATP6V0D1 and ATP6V1F) or (TCIRG1 and ATP6V1C2 and ATP6V1D and ATP6V1H and ATP6V1A and ATP6V1B2 and ATP6V0C and ATP6V1E1 and ATP6V0B and ATP6V0E1 and ATP6V0D1 and ATP6V1F and ATP6V1G1) or (TCIRG1 and ATP6V1C2 and ATP6V1D and ATP6V1H and ATP6V1A and ATP6V1B2 and ATP6V0C and ATP6V0B and ATP6V1G2 and ATP6V0E1 and ATP6V1E2 and ATP6V0D1 and ATP6V1F) or (TCIRG1 and ATP6V1C2 and ATP6V1D and ATP6V1H and ATP6V1A and ATP6V1B2 and ATP6V0C and ATP6V0B and ATP6V1G2 and ATP6V0E1 and ATP6V1E2 and ATP6V0D1 and ATP6V1F) or (TCIRG1 and ATP6V1C2 and ATP6V1D and ATP6V1H and ATP6V1A and ATP6V1B2 and ATP6V0C and ATP6V0B and ATP6V0E1 and ATP6V1E2 and ATP6V0D1 and ATP6V1F and ATP6V1G1) or (TCIRG1 and ATP6V1D and ATP6V1H and ATP6V1A and ATP6V1B1 and ATP6V0C and ATP6V1C1 and ATP6V1E1 and ATP6V0B and ATP6V1G2 and ATP6V0E1 and ATP6V0D1 and ATP6V1F) or (TCIRG1 and ATP6V1D and ATP6V1H and ATP6V1A and ATP6V1B1 and ATP6V0C and ATP6V1C1 and ATP6V1E1 and ATP6V0B and ATP6V1G2 and ATP6V0E1 and ATP6V0D1 and ATP6V1F) or (TCIRG1 and ATP6V1D and ATP6V1H and ATP6V1A and ATP6V1B1 and ATP6V0C and ATP6V1C1 and ATP6V1E1 and ATP6V0B and ATP6V0E1 and ATP6V0D1 and ATP6V1F and ATP6V1G1) or (TCIRG1 and ATP6V1D and ATP6V1H and ATP6V1A and ATP6V1B1 and ATP6V0C and ATP6V1C1 and ATP6V0B and ATP6V1G2 and ATP6V0E1 and ATP6V1E2 and ATP6V0D1 and ATP6V1F) or (TCIRG1 and ATP6V1D and ATP6V1H and ATP6V1A and ATP6V1B1 and ATP6V0C and ATP6V1C1 and ATP6V0B and ATP6V1G2 and ATP6V0E1 and ATP6V1E2 and ATP6V0D1 and ATP6V1F) or (TCIRG1 and ATP6V1D and ATP6V1H and ATP6V1A and ATP6V1B1 and ATP6V0C and ATP6V1C1 and ATP6V0B and ATP6V0E1 and ATP6V1E2 and ATP6V0D1 and ATP6V1F and ATP6V1G1) or (TCIRG1 and ATP6V1D and ATP6V1H and ATP6V1A and ATP6V1B1 and ATP6V0C and ATP6V1C1 and ATP6V1E1 and ATP6V0B and ATP6V1G2 and ATP6V0E1 and ATP6V0D1 and ATP6V1F) or (TCIRG1 and ATP6V1D and ATP6V1H and ATP6V1A and ATP6V1B1 and ATP6V0C and ATP6V1C1 and ATP6V1E1 and ATP6V0B and ATP6V1G2 and ATP6V0E1 and ATP6V0D1 and ATP6V1F) or (TCIRG1 and ATP6V1D and ATP6V1H and ATP6V1A and ATP6V1B1 and ATP6V0C and ATP6V1C1 and ATP6V1E1 and ATP6V0B and ATP6V0E1 and ATP6V0D1 and ATP6V1F and ATP6V1G1) or (TCIRG1 and ATP6V1D and ATP6V1H and ATP6V1A and ATP6V1B1 and ATP6V0C and ATP6V1C1 and ATP6V0B and ATP6V1G2 and ATP6V0E1 and ATP6V1E2 and ATP6V0D1 and ATP6V1F) or (TCIRG1 and ATP6V1D and ATP6V1H and ATP6V1A and ATP6V1B1 and ATP6V0C and ATP6V1C1 and ATP6V0B and ATP6V1G2 and ATP6V0E1 and ATP6V1E2 and ATP6V0D1 and ATP6V1F) or (TCIRG1 and ATP6V1D and ATP6V1H and ATP6V1A and ATP6V1B1 and ATP6V0C and ATP6V1C1 and ATP6V0B and ATP6V0E1 and ATP6V1E2 and ATP6V0D1 and ATP6V1F and ATP6V1G1) or (TCIRG1 and ATP6V1D and ATP6V1H and ATP6V1A and ATP6V1B2 and ATP6V0C and ATP6V1C1 and ATP6V1E1 and ATP6V0B and ATP6V1G2 and ATP6V0E1 and ATP6V0D1 and ATP6V1F) or (TCIRG1 and ATP6V1D and ATP6V1H and ATP6V1A and ATP6V1B2 and ATP6V0C and ATP6V1C1 and ATP6V1E1 and ATP6V0B and ATP6V1G2 and ATP6V0E1 and ATP6V0D1 and ATP6V1F) or (TCIRG1 and ATP6V1D and ATP6V1H and ATP6V1A and ATP6V1B2 and ATP6V0C and ATP6V1C1 and ATP6V1E1 and ATP6V0B and ATP6V0E1 and ATP6V0D1 and ATP6V1F and ATP6V1G1) or (TCIRG1 and ATP6V1D and ATP6V1H and ATP6V1A and ATP6V1B2 and ATP6V0C and ATP6V1C1 and ATP6V0B and ATP6V1G2 and ATP6V0E1 and ATP6V1E2 and ATP6V0D1 and ATP6V1F) or (TCIRG1 and ATP6V1D and ATP6V1H and ATP6V1A and ATP6V1B2 and ATP6V0C and ATP6V1C1 and ATP6V0B and ATP6V1G2 and ATP6V0E1 and ATP6V1E2 and ATP6V0D1 and ATP6V1F) or (TCIRG1 and ATP6V1D and ATP6V1H and ATP6V1A and ATP6V1B2 and ATP6V0C and ATP6V1C1 and ATP6V0B and ATP6V0E1 and ATP6V1E2 and ATP6V0D1 and ATP6V1F and ATP6V1G1) or (TCIRG1 and ATP6V1D and ATP6V1H and ATP6V1A and ATP6V1B2 and ATP6V0C and ATP6V1C1 and ATP6V1E1 and ATP6V0B and ATP6V1G2 and ATP6V0E1 and ATP6V0D1 and ATP6V1F) or (TCIRG1 and ATP6V1D and ATP6V1H and ATP6V1A and ATP6V1B2 and ATP6V0C and ATP6V1C1 and ATP6V1E1 and ATP6V0B and ATP6V1G2 and ATP6V0E1 and ATP6V0D1 and ATP6V1F) or (TCIRG1 and ATP6V1D and ATP6V1H and ATP6V1A and ATP6V1B2 and ATP6V0C and ATP6V1C1 and ATP6V1E1 and ATP6V0B and ATP6V0E1 and ATP6V0D1 and ATP6V1F and ATP6V1G1) or (TCIRG1 and ATP6V1D and ATP6V1H and ATP6V1A and ATP6V1B2 and ATP6V0C and ATP6V1C1 and ATP6V0B and ATP6V1G2 and ATP6V0E1 and ATP6V1E2 and ATP6V0D1 and ATP6V1F) or (TCIRG1 and ATP6V1D and ATP6V1H and ATP6V1A and ATP6V1B2 and ATP6V0C and ATP6V1C1 and ATP6V0B and ATP6V1G2 and ATP6V0E1 and ATP6V1E2 and ATP6V0D1 and ATP6V1F) or (TCIRG1 and ATP6V1D and ATP6V1H and ATP6V1A and ATP6V1B2 and ATP6V0C and ATP6V1C1 and ATP6V0B and ATP6V0E1 and ATP6V1E2 and ATP6V0D1 and ATP6V1F and ATP6V1G1) or (TCIRG1 and ATP6V1D and ATP6V1H and ATP6V1A and ATP6V1B1 and ATP6V0C and ATP6V1C1 and ATP6V1E1 and ATP6V0B and ATP6V1G2 and ATP6V0E1 and ATP6V0D1 and ATP6V1F) or (TCIRG1 and ATP6V1D and ATP6V1H and ATP6V1A and ATP6V1B1 and ATP6V0C and ATP6V1C1 and ATP6V1E1 and ATP6V0B and ATP6V1G2 and ATP6V0E1 and ATP6V0D1 and ATP6V1F) or (TCIRG1 and ATP6V1D and ATP6V1H and ATP6V1A and ATP6V1B1 and ATP6V0C and ATP6V1C1 and ATP6V1E1 and ATP6V0B and ATP6V0E1 and ATP6V0D1 and ATP6V1F and ATP6V1G1) or (TCIRG1 and ATP6V1D and ATP6V1H and ATP6V1A and ATP6V1B1 and ATP6V0C and ATP6V1C1 and ATP6V0B and ATP6V1G2 and ATP6V0E1 and ATP6V1E2 and ATP6V0D1 and ATP6V1F) or (TCIRG1 and ATP6V1D and ATP6V1H and ATP6V1A and ATP6V1B1 and ATP6V0C and ATP6V1C1 and ATP6V0B and ATP6V1G2 and ATP6V0E1 and ATP6V1E2 and ATP6V0D1 and ATP6V1F) or (TCIRG1 and ATP6V1D and ATP6V1H and ATP6V1A and ATP6V1B1 and ATP6V0C and ATP6V1C1 and ATP6V0B and ATP6V0E1 and ATP6V1E2 and ATP6V0D1 and ATP6V1F and ATP6V1G1) or (TCIRG1 and ATP6V1D and ATP6V1H and ATP6V1A and ATP6V1B1 and ATP6V0C and ATP6V1C1 and ATP6V1E1 and ATP6V0B and ATP6V1G2 and ATP6V0E1 and ATP6V0D1 and ATP6V1F) or (TCIRG1 and ATP6V1D and ATP6V1H and ATP6V1A and ATP6V1B1 and ATP6V0C and ATP6V1C1 and ATP6V1E1 and ATP6V0B and ATP6V1G2 and ATP6V0E1 and ATP6V0D1 and ATP6V1F) or (TCIRG1 and ATP6V1D and ATP6V1H and ATP6V1A and ATP6V1B1 and ATP6V0C and ATP6V1C1 and ATP6V1E1 and ATP6V0B and ATP6V0E1 and ATP6V0D1 and ATP6V1F and ATP6V1G1) or (TCIRG1 and ATP6V1D and ATP6V1H and ATP6V1A and ATP6V1B1 and ATP6V0C and ATP6V1C1 and ATP6V0B and ATP6V1G2 and ATP6V0E1 and ATP6V1E2 and ATP6V0D1 and ATP6V1F) or (TCIRG1 and ATP6V1D and ATP6V1H and ATP6V1A and ATP6V1B1 and ATP6V0C and ATP6V1C1 and ATP6V0B and ATP6V1G2 and ATP6V0E1 and ATP6V1E2 and ATP6V0D1 and ATP6V1F) or (TCIRG1 and ATP6V1D and ATP6V1H and ATP6V1A and ATP6V1B1 and ATP6V0C and ATP6V1C1 and ATP6V0B and ATP6V0E1 and ATP6V1E2 and ATP6V0D1 and ATP6V1F and ATP6V1G1) or (TCIRG1 and ATP6V1D and ATP6V1H and ATP6V1A and ATP6V1B2 and ATP6V0C and ATP6V1C1 and ATP6V1E1 and ATP6V0B and ATP6V1G2 and ATP6V0E1 and ATP6V0D1 and ATP6V1F) or (TCIRG1 and ATP6V1D and ATP6V1H and ATP6V1A and ATP6V1B2 and ATP6V0C and ATP6V1C1 and ATP6V1E1 and ATP6V0B and ATP6V1G2 and ATP6V0E1 and ATP6V0D1 and ATP6V1F) or (TCIRG1 and ATP6V1D and ATP6V1H and ATP6V1A and ATP6V1B2 and ATP6V0C and ATP6V1C1 and ATP6V1E1 and ATP6V0B and ATP6V0E1 and ATP6V0D1 and ATP6V1F and ATP6V1G1) or (TCIRG1 and ATP6V1D and ATP6V1H and ATP6V1A and ATP6V1B2 and ATP6V0C and ATP6V1C1 and ATP6V0B and ATP6V1G2 and ATP6V0E1 and ATP6V1E2 and ATP6V0D1 and ATP6V1F) or (TCIRG1 and ATP6V1D and ATP6V1H and ATP6V1A and ATP6V1B2 and ATP6V0C and ATP6V1C1 and ATP6V0B and ATP6V1G2 and ATP6V0E1 and ATP6V1E2 and ATP6V0D1 and ATP6V1F) or (TCIRG1 and ATP6V1D and ATP6V1H and ATP6V1A and ATP6V1B2 and ATP6V0C and ATP6V1C1 and ATP6V0B and ATP6V0E1 and ATP6V1E2 and ATP6V0D1 and ATP6V1F and ATP6V1G1) or (TCIRG1 and ATP6V1D and ATP6V1H and ATP6V1A and ATP6V1B2 and ATP6V0C and ATP6V1C1 and ATP6V1E1 and ATP6V0B and ATP6V1G2 and ATP6V0E1 and ATP6V0D1 and ATP6V1F) or (TCIRG1 and ATP6V1D and ATP6V1H and ATP6V1A and ATP6V1B2 and ATP6V0C and ATP6V1C1 and ATP6V1E1 and ATP6V0B and ATP6V1G2 and ATP6V0E1 and ATP6V0D1 and ATP6V1F) or (TCIRG1 and ATP6V1D and ATP6V1H and ATP6V1A and ATP6V1B2 and ATP6V0C and ATP6V1C1 and ATP6V1E1 and ATP6V0B and ATP6V0E1 and ATP6V0D1 and ATP6V1F and ATP6V1G1) or (TCIRG1 and ATP6V1D and ATP6V1H and ATP6V1A and ATP6V1B2 and ATP6V0C and ATP6V1C1 and ATP6V0B and ATP6V1G2 and ATP6V0E1 and ATP6V1E2 and ATP6V0D1 and ATP6V1F) or (TCIRG1 and ATP6V1D and ATP6V1H and ATP6V1A and ATP6V1B2 and ATP6V0C and ATP6V1C1 and ATP6V0B and ATP6V1G2 and ATP6V0E1 and ATP6V1E2 and ATP6V0D1 and ATP6V1F) or (TCIRG1 and ATP6V1D and ATP6V1H and ATP6V1A and ATP6V1B2 and ATP6V0C and ATP6V1C1 and ATP6V0B and ATP6V0E1 and ATP6V1E2 and ATP6V0D1 and ATP6V1F and ATP6V1G1) or (TCIRG1 and ATP6V1D and ATP6V1H and ATP6V1A and ATP6V1B1 and ATP6V0C and ATP6V1C1 and ATP6V1E1 and ATP6V0B and ATP6V1G2 and ATP6V0E1 and ATP6V0D1 and ATP6V1F) or (TCIRG1 and ATP6V1D and ATP6V1H and ATP6V1A and ATP6V1B1 and ATP6V0C and ATP6V1C1 and ATP6V1E1 and ATP6V0B and ATP6V1G2 and ATP6V0E1 and ATP6V0D1 and ATP6V1F) or (TCIRG1 and ATP6V1D and ATP6V1H and ATP6V1A and ATP6V1B1 and ATP6V0C and ATP6V1C1 and ATP6V1E1 and ATP6V0B and ATP6V0E1 and ATP6V0D1 and ATP6V1F and ATP6V1G1) or (TCIRG1 and ATP6V1D and ATP6V1H and ATP6V1A and ATP6V1B1 and ATP6V0C and ATP6V1C1 and ATP6V0B and ATP6V1G2 and ATP6V0E1 and ATP6V1E2 and ATP6V0D1 and ATP6V1F) or (TCIRG1 and ATP6V1D and ATP6V1H and ATP6V1A and ATP6V1B1 and ATP6V0C and ATP6V1C1 and ATP6V0B and ATP6V1G2 and ATP6V0E1 and ATP6V1E2 and ATP6V0D1 and ATP6V1F) or (TCIRG1 and ATP6V1D and ATP6V1H and ATP6V1A and ATP6V1B1 and ATP6V0C and ATP6V1C1 and ATP6V0B and ATP6V0E1 and ATP6V1E2 and ATP6V0D1 and ATP6V1F and ATP6V1G1) or (TCIRG1 and ATP6V1D and ATP6V1H and ATP6V1A and ATP6V1B1 and ATP6V0C and ATP6V1C1 and ATP6V1E1 and ATP6V0B and ATP6V1G2 and ATP6V0E1 and ATP6V0D1 and ATP6V1F) or (TCIRG1 and ATP6V1D and ATP6V1H and ATP6V1A and ATP6V1B1 and ATP6V0C and ATP6V1C1 and ATP6V1E1 and ATP6V0B and ATP6V1G2 and ATP6V0E1 and ATP6V0D1 and ATP6V1F) or (TCIRG1 and ATP6V1D and ATP6V1H and ATP6V1A and ATP6V1B1 and ATP6V0C and ATP6V1C1 and ATP6V1E1 and ATP6V0B and ATP6V0E1 and ATP6V0D1 and ATP6V1F and ATP6V1G1) or (TCIRG1 and ATP6V1D and ATP6V1H and ATP6V1A and ATP6V1B1 and ATP6V0C and ATP6V1C1 and ATP6V0B and ATP6V1G2 and ATP6V0E1 and ATP6V1E2 and ATP6V0D1 and ATP6V1F) or (TCIRG1 and ATP6V1D and ATP6V1H and ATP6V1A and ATP6V1B1 and ATP6V0C and ATP6V1C1 and ATP6V0B and ATP6V1G2 and ATP6V0E1 and ATP6V1E2 and ATP6V0D1 and ATP6V1F) or (TCIRG1 and ATP6V1D and ATP6V1H and ATP6V1A and ATP6V1B1 and ATP6V0C and ATP6V1C1 and ATP6V0B and ATP6V0E1 and ATP6V1E2 and ATP6V0D1 and ATP6V1F and ATP6V1G1) or (TCIRG1 and ATP6V1D and ATP6V1H and ATP6V1A and ATP6V1B2 and ATP6V0C and ATP6V1C1 and ATP6V1E1 and ATP6V0B and ATP6V1G2 and ATP6V0E1 and ATP6V0D1 and ATP6V1F) or (TCIRG1 and ATP6V1D and ATP6V1H and ATP6V1A and ATP6V1B2 and ATP6V0C and ATP6V1C1 and ATP6V1E1 and ATP6V0B and ATP6V1G2 and ATP6V0E1 and ATP6V0D1 and ATP6V1F) or (TCIRG1 and ATP6V1D and ATP6V1H and ATP6V1A and ATP6V1B2 and ATP6V0C and ATP6V1C1 and ATP6V1E1 and ATP6V0B and ATP6V0E1 and ATP6V0D1 and ATP6V1F and ATP6V1G1) or (TCIRG1 and ATP6V1D and ATP6V1H and ATP6V1A and ATP6V1B2 and ATP6V0C and ATP6V1C1 and ATP6V0B and ATP6V1G2 and ATP6V0E1 and ATP6V1E2 and ATP6V0D1 and ATP6V1F) or (TCIRG1 and ATP6V1D and ATP6V1H and ATP6V1A and ATP6V1B2 and ATP6V0C and ATP6V1C1 and ATP6V0B and ATP6V1G2 and ATP6V0E1 and ATP6V1E2 and ATP6V0D1 and ATP6V1F) or (TCIRG1 and ATP6V1D and ATP6V1H and ATP6V1A and ATP6V1B2 and ATP6V0C and ATP6V1C1 and ATP6V0B and ATP6V0E1 and ATP6V1E2 and ATP6V0D1 and ATP6V1F and ATP6V1G1) or (TCIRG1 and ATP6V1D and ATP6V1H and ATP6V1A and ATP6V1B2 and ATP6V0C and ATP6V1C1 and ATP6V1E1 and ATP6V0B and ATP6V1G2 and ATP6V0E1 and ATP6V0D1 and ATP6V1F) or (TCIRG1 and ATP6V1D and ATP6V1H and ATP6V1A and ATP6V1B2 and ATP6V0C and ATP6V1C1 and ATP6V1E1 and ATP6V0B and ATP6V1G2 and ATP6V0E1 and ATP6V0D1 and ATP6V1F) or (TCIRG1 and ATP6V1D and ATP6V1H and ATP6V1A and ATP6V1B2 and ATP6V0C and ATP6V1C1 and ATP6V1E1 and ATP6V0B and ATP6V0E1 and ATP6V0D1 and ATP6V1F and ATP6V1G1) or (TCIRG1 and ATP6V1D and ATP6V1H and ATP6V1A and ATP6V1B2 and ATP6V0C and ATP6V1C1 and ATP6V0B and ATP6V1G2 and ATP6V0E1 and ATP6V1E2 and ATP6V0D1 and ATP6V1F) or (TCIRG1 and ATP6V1D and ATP6V1H and ATP6V1A and ATP6V1B2 and ATP6V0C and ATP6V1C1 and ATP6V0B and ATP6V1G2 and ATP6V0E1 and ATP6V1E2 and ATP6V0D1 and ATP6V1F) or (TCIRG1 and ATP6V1D and ATP6V1H and ATP6V1A and ATP6V1B2 and ATP6V0C and ATP6V1C1 and ATP6V0B and ATP6V0E1 and ATP6V1E2 and ATP6V0D1 and ATP6V1F and ATP6V1G1) or (TCIRG1 and ATP6V1G3 and ATP6V0D2 and ATP6V1C2 and ATP6V1D and ATP6V1H and ATP6V1A and ATP6V1B1 and ATP6V0C and ATP6V1E1 and ATP6V0B and ATP6V0E1 and ATP6V1F) or (TCIRG1 and ATP6V1G3 and ATP6V0D2 and ATP6V1C2 and ATP6V1D and ATP6V1H and ATP6V1A and ATP6V1B1 and ATP6V0C and ATP6V0B and ATP6V0E1 and ATP6V1E2 and ATP6V1F) or (TCIRG1 and ATP6V1G3 and ATP6V0D2 and ATP6V1C2 and ATP6V1D and ATP6V1H and ATP6V1A and ATP6V1B2 and ATP6V0C and ATP6V1E1 and ATP6V0B and ATP6V0E1 and ATP6V1F) or (TCIRG1 and ATP6V1G3 and ATP6V0D2 and ATP6V1C2 and ATP6V1D and ATP6V1H and ATP6V1A and ATP6V1B2 and ATP6V0C and ATP6V0B and ATP6V0E1 and ATP6V1E2 and ATP6V1F) or (TCIRG1 and ATP6V1G3 and ATP6V0D2 and ATP6V1C2 and ATP6V1D and ATP6V1H and ATP6V1A and ATP6V1B1 and ATP6V0C and ATP6V1E1 and ATP6V0B and ATP6V0E1 and ATP6V1F) or (TCIRG1 and ATP6V1G3 and ATP6V0D2 and ATP6V1C2 and ATP6V1D and ATP6V1H and ATP6V1A and ATP6V1B1 and ATP6V0C and ATP6V0B and ATP6V0E1 and ATP6V1E2 and ATP6V1F) or (TCIRG1 and ATP6V1G3 and ATP6V0D2 and ATP6V1C2 and ATP6V1D and ATP6V1H and ATP6V1A and ATP6V1B2 and ATP6V0C and ATP6V1E1 and ATP6V0B and ATP6V0E1 and ATP6V1F) or (TCIRG1 and ATP6V1G3 and ATP6V0D2 and ATP6V1C2 and ATP6V1D and ATP6V1H and ATP6V1A and ATP6V1B2 and ATP6V0C and ATP6V0B and ATP6V0E1 and ATP6V1E2 and ATP6V1F) or (TCIRG1 and ATP6V1G3 and ATP6V0D2 and ATP6V1C2 and ATP6V1D and ATP6V1H and ATP6V1A and ATP6V1B1 and ATP6V0C and ATP6V1E1 and ATP6V0B and ATP6V0E1 and ATP6V1F) or (TCIRG1 and ATP6V1G3 and ATP6V0D2 and ATP6V1C2 and ATP6V1D and